Path2Models BMID000000141323: C5-Branched dibasic acid metabolism
Organism: Streptococcus pasteurianus (strain ATCC 43144 / JCM 5346 / CDC 1723-81)
5 reactions and 13 genes.
The model assigns no subsystems; reactions are grouped by the KEGG pathway of their KEGG reaction, so a group may be only a fragment of its pathway. Arrows are two-way because the pipeline did not curate directions.

1. R03898 (MNXR15483_i), EC 4.2.1.35
   H2O + citraconate(2-) <-> D-erythro-3-methylmalate(2-)  (intracellular)
   Genes: SGPB_0632 or SGPB_0633
   KEGG R03898

2. (2R,3S)-3-methylmalate:NAD+ oxidoreductase (MNXR14719_i), EC 1.1.1.85, 1.1.1.n5
   NADH(2-) + CO(2) + 2-oxobutanoate <-> D-erythro-3-methylmalate(2-) + NAD(+)  (intracellular)
   Genes: SGPB_0630
   KEGG R00994

3. (R)-2-Methylmalate hydro-lyase (MNXR7636_i), EC 4.2.1.35
   H2O + citraconate(2-) <-> D-citramalate(2-)  (intracellular)
   Genes: SGPB_0632 or SGPB_0633 or MetaCyc_GJYA_695_MONOMER or MetaCyc_GJYA_696_MONOMER
   KEGG R03896

4. pyruvate:pyruvate acetaldehydetransferase (decarboxylating) (MNXR392_i), EC 2.2.1.6, 4.1.3.18
   H(+) + 2 pyruvate <-> CO(2) + 2-acetyllactate  (intracellular)
   Genes: SGPB_0257 or SGPB_0258 or SGPB_0708 or MetaCyc_GJYA_302_MONOMER or MetaCyc_GJYA_303_MONOMER or MetaCyc_GJYA_771_MONOMER
   KEGG R00006, R00226

5. 2-Acetolactate carboxy-lyase (MNXR391_i), EC 4.1.1.5
   H(+) + 2-acetyllactate <-> CO(2) + (R)-acetoin  (intracellular)
   Genes: SGPB_0709 or MetaCyc_GJYA_772_MONOMER
   KEGG R02947, R02948